SclavGEM (Salb-GEM): Reactions with no subsystem (part 1 of 5)
Organism: Streptomyces clavuligerus
1009 reactions and 939 genes.

- D-Fructose 1-phosphate => Dihydroxyacetone phosphate + D-Glyceraldehyde in the cytoplasm. Rxn0006, encoded by SCLAV2648.
- D-Fructose 1,6-bisphosphate <=> Dihydroxyacetone phosphate + Glyceraldehyde 3-phosphate in the cytoplasm. Rxn0085, encoded by SCLAV2648.
- Dihydroxyacetone phosphate <=> Glyceraldehyde 3-phosphate in the cytoplasm. Rxn0086, encoded by SCLAV1146.
- NAD+ + Phosphate + Glyceraldehyde 3-phosphate <=> H+ + NADH + 3-Phospho-D-glyceroyl phosphate in the cytoplasm. Rxn0087, encoded by SCLAV1148 or SCLAV5509.
- ADP C10H12N5O10P2 + 3-Phospho-D-glyceroyl phosphate <=> ATP C10H12N5O13P3 + 3-Phospho-D-glycerate in the cytoplasm. Rxn0088, encoded by SCLAV1147.
- 3-Phospho-D-glycerate <=> D-Glycerate 2-phosphate in the cytoplasm. Rxn0089, encoded by SCLAV1747 or SCLAV1803 or SCLAV1867 or SCLAV2680 or SCLAV3219 or SCLAV4281.
- D-Glycerate 2-phosphate <=> H2O + Phosphoenolpyruvate in the cytoplasm. Rxn0090, encoded by SCLAV2214.
- H+ + ADP C10H12N5O10P2 + Phosphoenolpyruvate => ATP C10H12N5O13P3 + Pyruvate in the cytoplasm. Rxn0091, encoded by SCLAV1203 or SCLAV4329.
- Lipoamide C8H15NOS2 + Pyruvate => CO2 + S-Acetyldihydrolipoamide in the cytoplasm. Rxn0092, encoded by SCLAV1401 or SCLAV1613 or SCLAV2977 or SCLAV2978 or SCLAV2997 or SCLAV2998.
- H+ + CoA + S-Acetyldihydrolipoamide => Dihydrolipoamide C8H17NOS2 + Acetyl-CoA in the cytoplasm. Rxn0093, encoded by SCLAV2979 or SCLAV2999 or SCLAV0456.
- CoA + L-2-Amino-3-oxobutanoate <=> Acetyl-CoA + Glycine in the cytoplasm. Rxn0055, encoded by SCLAV5689 or SCLAVp0567.
- H2O + Acetyl-CoA + Oxaloacetate <=> H+ + CoA + Citrate in the cytoplasm. Rxn0095, encoded by SCLAV1907 or SCLAV3411 or SCLAV4705 or SCLAVp0015.
- Citrate <=> Isocitrate in the cytoplasm. Rxn0096, encoded by SCLAV4830.
- NADP+ + Isocitrate <=> CO2 + 2-Oxoglutarate + NADPH in the cytoplasm. Rxn0097, encoded by SCLAV0808.
- 4-Aminobutanoate + 2-Oxoglutarate => L-Glutamate + Succinic semialdehyde in the cytoplasm. Rxn0022, encoded by SCLAV4585.
- H+ + L-Glutamate => 4-Aminobutanoate + CO2 in the cytoplasm. Rxn0021, encoded by SCLAV2421.
- 2-Oxoglutarate + Beta-Alanine <=> L-Glutamate + Malonate semialdehyde in the cytoplasm. Rxn0052, encoded by SCLAV4585.
- 2-Oxoglutarate + L-Tyrosine <=> L-Glutamate + 3-(4-Hydroxyphenyl)pyruvate in the cytoplasm. Rxn0066, encoded by SCLAV1070 or SCLAV1261 or SCLAV2859.
- O2 + 3-(4-Hydroxyphenyl)pyruvate => CO2 + Homogentisate C8H7O4 in the cytoplasm. Rxn0067, encoded by SCLAV2046.
- O2 + Homogentisate C8H7O4 => H+ + 4 Maleylacetoacetate C8H6O6 in the cytoplasm. Rxn0068, encoded by SCLAV0929 or SCLAVp1215.
- 2-Oxoglutarate + L-Phenylalanine <=> L-Glutamate + Phenylpyruvate in the cytoplasm. Rxn0070, encoded by SCLAVp1177 or SCLAV0774 or SCLAV4463 or SCLAV0974.
- ATP C10H12N5O13P3 + L-Glutamate + Ammonium => H+ + ADP C10H12N5O10P2 + Phosphate + L-Glutamine in the cytoplasm. Rxn0148, encoded by SCLAV0834 or SCLAV1416 or SCLAV1431 or SCLAV1473 or SCLAV4796 or SCLAVp1452.
- H+ + NADH + 2-Oxoglutarate + L-Glutamine => NAD+ + 2 L-Glutamate in the cytoplasm. Rxn0149, encoded by SCLAV1230 and SCLAV1231.
- H+ + 2-Oxoglutarate + NADPH + Ammonium <=> H2O + L-Glutamate + NADP+ in the cytoplasm. Rxn0150, encoded by SCLAV5247.
- ATP C10H12N5O13P3 + L-Glutamate => ADP C10H12N5O10P2 + L-Glutamate 5-phosphate in the cytoplasm. Rxn0151, encoded by SCLAV1758.
- H+ + NADH + L-Glutamate 5-phosphate => NAD+ + L-Glutamate 5-semialdehyde + Phosphate in the cytoplasm. Rxn0758, no gene assigned.
- H2O + NADP+ + L-Glutamate 5-semialdehyde => 2 H+ + L-Glutamate + NADPH in the cytoplasm. Rxn0791, encoded by SCLAV4445.
- L-Glutamate + N-Acetyl-L-glutamate 5-semialdehyde => 2-Oxoglutarate + N2-Acetyl-L-ornithine in the cytoplasm. Rxn0155, encoded by SCLAV0798.
- L-Glutamate + N2-Acetyl-L-ornithine => L Ornithine C5H13N2O2 + N-Acetyl-L-glutamate in the cytoplasm. Rxn0763, encoded by SCLAV4193 or SCLAVp1077.
- ATP C10H12N5O13P3 + N-Acetyl-L-glutamate => ADP C10H12N5O10P2 + N-Acetyl-L-glutamyl 5-phosphate in the cytoplasm. Rxn0153, encoded by SCLAV0799 and SCLAV0801.
- H+ + NADPH + N-Acetyl-L-glutamyl 5-phosphate => NADP+ + Phosphate + N-Acetyl-L-glutamate 5-semialdehyde in the cytoplasm. Rxn0154, encoded by SCLAV0801.
- 2-Oxoglutarate + L Ornithine C5H13N2O2 => L-Glutamate + L-Glutamate 5-semialdehyde in the cytoplasm. Rxn0025, encoded by SCLAV0222 or SCLAV3756.
- L-Glutamate 5-semialdehyde => H+ + H2O + 1-Pyrroline-5-carboxylate in the cytoplasm. Rxn0928, no gene assigned.
- H+ + NADH + NADPH + 1-Pyrroline-5-carboxylate <=> NAD+ + NADP+ + L-Proline in the cytoplasm. Rxn0152, encoded by SCLAV2360.
- NADP+ + L-Proline => 2 H+ + NADPH + 1-Pyrroline-5-carboxylate in the cytoplasm. Rxn0671, encoded by SCLAV2360.
- NAD+ + 2 H2O + 1-Pyrroline-5-carboxylate => H+ + NADH + L-Glutamate in the cytoplasm. Rxn0670, encoded by SCLAV4445.
- L-Glutamate + 3-Methyl-2-oxobutanoate => 2-Oxoglutarate + L-Valine in the cytoplasm. Rxn0162, encoded by SCLAV0774 or SCLAV4463.
- 2-Oxoglutarate + CoA + 2 Ferricytochrome c C42H52FeN8O6S2 <=> H+ + CO2 + Succinyl-CoA + 2 Ferrocytochrome c C42H53FeN8O6S2 in the cytoplasm. Rxn0099, encoded by SCLAV0465 or SCLAV0466 or SCLAV3593 or SCLAV3594.
- 8 H+ + Sulfite + 6 Ferrocytochrome c C42H53FeN8O6S2 => 3 H2O + Hydrogen sulfide + 6 Ferricytochrome c C42H52FeN8O6S2 in the cytoplasm. Rxn0075, encoded by SCLAV4899.
- 2 Ferricytochrome c C42H52FeN8O6S2 + D-Lactate => 2 H+ + Pyruvate + 2 Ferrocytochrome c C42H53FeN8O6S2 in the cytoplasm. Rxn0857, encoded by SCLAVp0722.
- 8 H+ + 6 Ferrocytochrome c C42H53FeN8O6S2 + Nitrite => 2 H2O + Ammonium + 6 Ferricytochrome c C42H52FeN8O6S2 in the cytoplasm. Rxn0076, encoded by SCLAV4899.
- ATP C10H12N5O13P3 + Phosphate + Pyruvate => H+ + Diphosphate + AMP C10H12N5O7P + Phosphoenolpyruvate in the cytoplasm. Rxn0106, encoded by SCLAV1689 or SCLAV5441.
- H2O + CO2 + Phosphoenolpyruvate => H+ + Phosphate + Oxaloacetate in the cytoplasm. Rxn0134, encoded by SCLAV2248.
- NAD+ + L-Malate <=> H+ + NADH + Oxaloacetate in the cytoplasm. Rxn0102, encoded by SCLAV3742.
- GTP C10H12N5O14P3 + Oxaloacetate => CO2 + Phosphoenolpyruvate + GDP C10H12N5O11P2 in the cytoplasm. Rxn0133, encoded by SCLAV3873.
- H2O + Phosphoenolpyruvate + D-Erythrose 4-phosphate => Phosphate + 2-Dehydro-3-deoxy-D-arabino-heptonate 7-phosphate in the cytoplasm. Rxn0209, encoded by SCLAV1331.
- 2-Dehydro-3-deoxy-D-arabino-heptonate 7-phosphate => Phosphate + 3-Dehydroquinate in the cytoplasm. Rxn0210, encoded by SCLAV0725 and SCLAV0726 and SCLAVp0971.
- 3-Dehydroquinate => H2O + 3-Dehydroshikimate in the cytoplasm. Rxn0211, encoded by SCLAV0724.
- H+ + NADPH + 3-Dehydroshikimate => NADP+ + Shikimate in the cytoplasm. Rxn0212, encoded by SCLAV0728.
- ATP C10H12N5O13P3 + Shikimate => H+ + ADP C10H12N5O10P2 + Shikimate 5-phosphate in the cytoplasm. Rxn0213, encoded by SCLAV0726.
- Phosphoenolpyruvate + Shikimate 5-phosphate => Phosphate + 5-O-(1-Carboxyvinyl)-3-phosphoshikimate in the cytoplasm. Rxn0214, encoded by SCLAV4077.
- 5-O-(1-Carboxyvinyl)-3-phosphoshikimate => Phosphate + Chorismate in the cytoplasm. Rxn0215, encoded by SCLAV0727.
- L-Glutamine + Chorismate => H+ + L-Glutamate + Pyruvate + Anthranilate in the cytoplasm. Rxn0216, encoded by SCLAV1250.
- Anthranilate + 5-Phospho-alpha-D-ribose 1-diphosphate => Diphosphate + N-(5-Phospho-D-ribosyl)anthranilate in the cytoplasm. Rxn0217, encoded by SCLAV1363 or SCLAVp1299.
- N-(5-Phospho-D-ribosyl)anthranilate => 1-(2-Carboxyphenylamino)-1-deoxy-D-ribulose 5-phosphate in the cytoplasm. Rxn0218, encoded by SCLAV1257.
- H+ + 1-(2-Carboxyphenylamino)-1-deoxy-D-ribulose 5-phosphate => H2O + CO2 + C'-(3-Indolyl)-glycerol 3-phosphate in the cytoplasm. Rxn0219, encoded by SCLAV1246 or SCLAVp1294.
- L-Serine + C'-(3-Indolyl)-glycerol 3-phosphate => H2O + Glyceraldehyde 3-phosphate + L-Tryptophan in the cytoplasm. Rxn0220, encoded by SCLAV1243 or SCLAV1244 or SCLAVp1298.
- Alpha-D-Ribose 5-phosphate + D-Xylulose 5-phosphate <=> Glyceraldehyde 3-phosphate + Sedoheptulose 7-phosphate in the cytoplasm. Rxn0126, encoded by SCLAV1133 or SCLAV4962 or SCLAV5490 or SCLAVp0713 or SCLAVp0714.
- D-Xylulose 5-phosphate + D-Erythrose 4-phosphate <=> D-Fructose 6-phosphate + Glyceraldehyde 3-phosphate in the cytoplasm. Rxn0127, encoded by SCLAV1133 or SCLAV4962 or SCLAV5490 or SCLAVp0713 or SCLAVp0714.
- D-Mannose 6-phosphate <=> D-Fructose 6-phosphate in the cytoplasm. Rxn0008, encoded by SCLAV2109.
- Beta D glucose 6 phosphate C6H11O9P <=> D-Fructose 6-phosphate in the cytoplasm. Rxn0082, encoded by SCLAV1142.
- ATP C10H12N5O13P3 + D-Fructose 6-phosphate => H+ + ADP C10H12N5O10P2 + D-Fructose 1,6-bisphosphate in the cytoplasm. Rxn0083, encoded by SCLAV0508 or SCLAV1333 or SCLAV4332.
- H2O + D-Fructose 1,6-bisphosphate => D-Fructose 6-phosphate + Phosphate in the cytoplasm. Rxn0084, encoded by SCLAV3951.
- Glyceraldehyde 3-phosphate + Sedoheptulose 7-phosphate <=> D-Fructose 6-phosphate + D-Erythrose 4-phosphate in the cytoplasm. Rxn0128, encoded by SCLAV1134.
- Sedoheptulose 1,7-bisphosphate <=> Dihydroxyacetone phosphate + D-Erythrose 4-phosphate in the cytoplasm. Rxn0795, encoded by SCLAV2648.
- H+ + Dihydroxyacetone phosphate + NADH => Glycerol 3-phosphate + NAD+ in the cytoplasm. Rxn0297, encoded by SCLAV4508.
- Glycerol 3-phosphate + Menaquinone 8 => Dihydroxyacetone phosphate + Menaquinol 8 in the cytoplasm. Rxn0002, encoded by SCLAV0879 or SCLAV3704.
- L-Fuculose 1-phosphate <=> Dihydroxyacetone phosphate + L-Lactaldehyde in the cytoplasm. Rxn0536, encoded by SCLAV1059.
- Dihydroxyacetone phosphate + Iminoaspartate => 2 H2O + Phosphate + Quinolinate in the cytoplasm. Rxn0708, encoded by SCLAV1378.
- 2 H+ + 5-Phospho-alpha-D-ribose 1-diphosphate + Quinolinate => Diphosphate + CO2 + Nicotinate D-ribonucleotide in the cytoplasm. Rxn0321, encoded by SCLAV2393.
- ATP C10H12N5O13P3 + H+ + Nicotinate D-ribonucleotide => Diphosphate + Deamino-NAD+ in the cytoplasm. Rxn0323, encoded by SCLAV1750.
- ATP C10H12N5O13P3 + H2O + L-Glutamine + Deamino-NAD+ => H+ + NAD+ + Diphosphate + L-Glutamate + AMP C10H12N5O7P in the cytoplasm. Rxn0324, encoded by SCLAV1480.
- L-Glutamate + (S)-3-Methyl-2-oxopentanoate => 2-Oxoglutarate + L-Isoleucine in the cytoplasm. Rxn0167, encoded by SCLAV0774 or SCLAV4463.
- L-Glutamate + Oxaloacetate <=> 2-Oxoglutarate + L-Aspartate in the cytoplasm. Rxn0172, encoded by SCLAV0320 or SCLAV2654 or SCLAV2735 or SCLAV3875 or SCLAVp1070.
- 2-Oxoglutarate + Thiamine diphosphate => CO2 + chpthpp in the cytoplasm. Rxn0418, encoded by SCLAV4132.
- chpthpp + lpame => Thiamine diphosphate + sdhlame in the cytoplasm. Rxn0419, encoded by SCLAV4132.
- CoA + sdhlame <=> Succinyl-CoA + dhlame in the cytoplasm. Rxn0420, encoded by SCLAV1399 or SCLAVp1444.
- NAD+ + dhlame <=> H+ + NADH + lpame in the cytoplasm. Rxn0421, encoded by SCLAV1398 or SCLAV3827.
- mmcoa_R <=> Succinyl-CoA in the cytoplasm. Rxn0036, encoded by SCLAV0244 or SCLAV0245 or SCLAV3724 or SCLAV3780 or SCLAV4321 or SCLAV5059.
- ADP C10H12N5O10P2 + Phosphate + Succinyl-CoA <=> ATP C10H12N5O13P3 + Succinate + CoA in the cytoplasm. Rxn0100, encoded by SCLAV3730 and SCLAV3731.
- H2O + Succinic semialdehyde + NADP+ <=> 2 H+ + NADPH + Succinate in the cytoplasm. Rxn0023, encoded by SCLAV0239 or SCLAV3708 or SCLAVp0993.
- Methylisocitrate <=> Succinate + Pyruvate in the cytoplasm. Rxn0606, encoded by SCLAVp0016.
- NAD+ + L-Malate <=> NADH + CO2 + Pyruvate in the cytoplasm. Rxn0107, encoded by SCLAV2067 or SCLAV4122.
- Menaquinone 8 + H2O + Pyruvate => Menaquinol 8 + CO2 + Acetate in the cytoplasm. Rxn0108, encoded by SCLAV4928.
- ATP C10H12N5O13P3 + CoA + Acetate => Diphosphate + Acetyl-CoA + AMP C10H12N5O7P in the cytoplasm. Rxn0104, encoded by SCLAV2556 or SCLAV4986.
- H2O + Acetyl-CoA + Glyoxylate => H+ + CoA + L-Malate in the cytoplasm. Rxn0136, encoded by SCLAV5001 or SCLAVp0928.
- H2O + Fumarate <=> L-Malate in the cytoplasm. Rxn0101, encoded by SCLAV3946 and SCLAV3948.
- H2O + Acetyl-CoA + 3-Methyl-2-oxobutanoate => H+ + CoA + 3-Carboxy-3-hydroxy-4-methylpentanoate in the cytoplasm. Rxn0168, encoded by SCLAV1707 or SCLAV4478.
- 3-Carboxy-3-hydroxy-4-methylpentanoate <=> 3-Carboxy-2-hydroxy-4-methylpentanoate in the cytoplasm. Rxn0169, encoded by SCLAV4501 and SCLAV4502.
- NAD+ + 3-Carboxy-2-hydroxy-4-methylpentanoate => H+ + NADH + 3-Carboxy-4-methyl-2-oxopentanoate in the cytoplasm. Rxn0170, encoded by SCLAV4462 or SCLAV5635.
- H+ + 3-Carboxy-4-methyl-2-oxopentanoate => CO2 + 4-Methyl-2-oxopentanoate in the cytoplasm. Rxn0825, encoded by SCLAV0774 or SCLAV4463.
- Lipoamide C8H15NOS2 + 4-Methyl-2-oxopentanoate => CO2 + S 3 Methylbutanoyl dihydrolipoamide C13H25NO2S2 in the cytoplasm. Rxn0038, encoded by SCLAV1401 or SCLAV1613 or SCLAV2977 or SCLAV2978 or SCLAV2997 or SCLAV2998.
- H+ + CoA + S 3 Methylbutanoyl dihydrolipoamide C13H25NO2S2 => 2-Methylbutanoyl-CoA + Dihydrolipoamide C8H17NOS2 in the cytoplasm. Rxn0039, encoded by SCLAV2979 or SCLAV2999 or SCLAV0456.
- Menaquinone 8 + 2-Methylbutanoyl-CoA => Menaquinol 8 + Trans-2-Methylbut-2-enoyl-CoA in the cytoplasm. Rxn0031, encoded by SCLAV0917 or SCLAV1938.
- H2O + Trans-2-Methylbut-2-enoyl-CoA => (S)-3-Hydroxy-2-methylbutyryl-CoA in the cytoplasm. Rxn0032, encoded by SCLAV0164 or SCLAV1053 or SCLAV1217 or SCLAV3409 or SCLAV3450 or SCLAV3838 or SCLAV4002 or SCLAV4367 or SCLAV4816 or SCLAVp0935 or SCLAVp0937 or SCLAV5210.
- NAD+ + (S)-3-Hydroxy-2-methylbutyryl-CoA => H+ + NADH + 2-Methyl-3-acetoacetyl-CoA in the cytoplasm. Rxn0033, encoded by SCLAVp0929.
- CoA + 2-Methyl-3-acetoacetyl-CoA => Acetyl-CoA + Propanoyl-CoA in the cytoplasm. Rxn0034, encoded by SCLAV0161 or SCLAV1223 or SCLAV1564 or SCLAV2201 or SCLAV4309 or SCLAV5209 or SCLAV1544 or SCLAV4845.
- 2 Acetyl-CoA <=> CoA + Acetoacetyl-CoA in the cytoplasm. Rxn0292, encoded by SCLAV0161 or SCLAV1223 or SCLAV1564 or SCLAV2201 or SCLAV4309 or SCLAV5209.
- H+ + NADPH + Acetoacetyl-CoA <=> NADP+ + (S)-3-Hydroxybutanoyl-CoA in the cytoplasm. Rxn0117, encoded by SCLAV0815 or SCLAV2974 or SCLAV4293 and SCLAV0010 and SCLAV5064.
- H2O + Crotonoyl-CoA <=> (S)-3-Hydroxybutanoyl-CoA in the cytoplasm. Rxn0118, encoded by SCLAV0164 or SCLAV1053 or SCLAV1217 or SCLAV3409 or SCLAV3450 or SCLAV3838 or SCLAV4002 or SCLAV4367 or SCLAV4816 or SCLAVp0935 or SCLAVp0937 or SCLAV5210 or SCLAV5221 or SCLAV4844.
- Acetyl-CoA + Anthranilate => CoA + N-Acetylanthranilate in the cytoplasm. Rxn0379, encoded by SCLAV1739.
- L-Glutamate + Acetyl-CoA => H+ + CoA + N-Acetyl-L-glutamate in the cytoplasm. Rxn0382, encoded by SCLAV0800 or SCLAV2388.
- Acetyl-CoA + ACP <=> CoA + Acetyl-ACP in the cytoplasm. Rxn0390, encoded by SCLAV1628 or SCLAVp0566 or SCLAVp0511 or SCLAV0454 or SCLAV1626 or SCLAV5117 or SCLAVp0514.
- H+ + Malonyl-[acyl-carrier protein] + Acetyl-ACP => CO2 + ACP + Acetoacetyl-ACP in the cytoplasm. Rxn0591, encoded by SCLAV1628 or SCLAVp0566.
- ACP + Malonyl CoA C24H33N7O19P3S <=> CoA + Malonyl-[acyl-carrier protein] in the cytoplasm. Rxn0608, encoded by SCLAV1625 or SCLAV0015 or SCLAV0453 or SCLAVp1233 or SCLAVp1350.
- H+ + Malonyl-[acyl-carrier protein] + Octanoyl-ACP (n-C8:0ACP) => CO2 + ACP + 3-Oxodecanoyl-[acyl-carrier protein] in the cytoplasm. Rxn0366, encoded by SCLAVp0566 or SCLAV1628 or SCLAVp0511 or SCLAV0454 or SCLAV1626 or SCLAV5117 or SCLAVp0514.
- H+ + NADPH + 3-Oxodecanoyl-[acyl-carrier protein] <=> NADP+ + (R)-3-Hydroxydecanoyl-[acyl-carrier protein] in the cytoplasm. Rxn0354, encoded by SCLAV0586 or SCLAV0587 or SCLAV1028 or SCLAV1225 or SCLAV5413 or SCLAVp1138 or SCLAV0552 or SCLAV1047 or SCLAV1280 or SCLAV1404 or SCLAV1437 or SCLAV1865 or SCLAV1875 or SCLAV2295 or SCLAV5309 or SCLAV5458 or SCLAV5600 or SCLAVp0681 or SCLAVp1002 or SCLAVp1083 or SCLAVp1236 or SCLAVp1484 or SCLAVp1580 or SCLAVp0511 or SCLAV0454 or SCLAV1626 or SCLAV5117 or SCLAVp0514.
- Propanoyl-CoA + ACP => CoA + ppACP in the cytoplasm. Rxn0944, no gene assigned.
- 12 NADPH + 6 Malonyl-[acyl-carrier protein] + ppACP => 6 CO2 + 12 NADP+ + 6 ACP + hpdecACP in the cytoplasm. Rxn0945, no gene assigned.
- 0.146 Menaquinone 8 + 0.188 NAD+ + 0.168 NADP+ + 0.163 CoA + 0.281 5,6,7,8-Tetrahydrofolate + 0.159 FAD + 0.012 ACP + 0.274 FMN C17H19N4O9P => SMALL_MOLECULES in the cytoplasm. Rxn0955, no gene assigned.
- 0.0426 Trehalose + 0.474 Protein + 0.0573 RNA + 0.0327 DNA + 0.056 PHOSPHOLIPID + 0.084 TAG + 0.03 SMALL_MOLECULES + 0.095 PEPTIDOGLYCAN + 0.0873 CARBOHYDRATE + 0.065 TEICH => BIOMASS in the cytoplasm. Rxn0959, no gene assigned.
- 0.294 hpdecACP + 0.094 Myristoyl-ACP (n-C14:0ACP) + 0.057 Cis-octadec-11-enoyl-[acyl-carrier protein] (n-C18:1) + agly3p + 0.262 Palmitoyl-ACP (n-C16:0ACP) + 0.293 hhpdecACP => ACP + 1,2-dioctadec-11-enoyl-sn-glycerol 3-phosphate in the cytoplasm. Rxn0293, encoded by SCLAV0517 or SCLAV0791 or SCLAV1336.
- H+ + CTP C9H12N3O14P3 + 1,2-dioctadec-11-enoyl-sn-glycerol 3-phosphate <=> Diphosphate + CDP-1,2-dioctadec-11-enoylglycerol in the cytoplasm. Rxn0294, encoded by SCLAV4560.
- L-Serine + CDP-1,2-dioctadec-11-enoylglycerol <=> H+ + CMP C9H12N3O8P + Phosphatidylserine (dioctadec-11-enoyl, n-C18:1) in the cytoplasm. Rxn0295, encoded by SCLAV5054.
- ATP C10H12N5O13P3 + CMP C9H12N3O8P <=> ADP C10H12N5O10P2 + CDP C9H12N3O11P2 in the cytoplasm. Rxn0243, encoded by SCLAV0973 or SCLAV4512.
- ATP C10H12N5O13P3 + CDP C9H12N3O11P2 <=> ADP C10H12N5O10P2 + CTP C9H12N3O14P3 in the cytoplasm. Rxn0234, encoded by SCLAV1778 or SCLAV1882 or SCLAV3080.
- H+ + CTP C9H12N3O14P3 + 2-C-methyl-D-erythritol 4-phosphate => Diphosphate + 4-(cytidine 5'-diphospho)-2-C-methyl-D-erythritol in the cytoplasm. Rxn0301, encoded by SCLAV3225.
- ATP C10H12N5O13P3 + 4-(cytidine 5'-diphospho)-2-C-methyl-D-erythritol => H+ + ADP C10H12N5O10P2 + 2-phospho-4-(cytidine 5'-diphospho)-2-C-methyl-D-erythritol in the cytoplasm. Rxn0302, encoded by SCLAV2268.
- 2-phospho-4-(cytidine 5'-diphospho)-2-C-methyl-D-erythritol => CMP C9H12N3O8P + 2-C-methyl-D-erythritol 2,4-cyclodiphosphate in the cytoplasm. Rxn0303, encoded by SCLAV3226.
- H+ + NADH + 2-C-methyl-D-erythritol 2,4-cyclodiphosphate => NAD+ + H2O + 1-hydroxy-2-methyl-2-(E)-butenyl 4-diphosphate in the cytoplasm. Rxn0304, encoded by SCLAV4592.
- H+ + NADH + 1-hydroxy-2-methyl-2-(E)-butenyl 4-diphosphate => NAD+ + H2O + Dimethylallyl diphosphate in the cytoplasm. Rxn0480, encoded by SCLAV3957.
- Isopentenyl diphosphate <=> Dimethylallyl diphosphate in the cytoplasm. Rxn0305, encoded by SCLAV5224 or SCLAVp1562.
- Isopentenyl diphosphate + Dimethylallyl diphosphate => Diphosphate + Geranyl diphosphate in the cytoplasm. Rxn0306, encoded by SCLAV5236 or SCLAV4108 or SCLAV0061 or SCLAV0513 or SCLAV4756 or SCLAV5674.
- Isopentenyl diphosphate + Geranyl diphosphate => Diphosphate + Farnesyl diphosphate in the cytoplasm. Rxn0307, encoded by SCLAV5236 or SCLAV4108 or SCLAV0061 or SCLAV0513 or SCLAV4756 or SCLAV5674.
- Isopentenyl diphosphate + Farnesyl diphosphate => Diphosphate + Geranylgeranyl diphosphate C20H33O7P2 in the cytoplasm. Rxn0308, encoded by SCLAV5236 or SCLAV4108 or SCLAV0061 or SCLAV0513 or SCLAV4756 or SCLAV5674.
- Isopentenyl diphosphate + Geranylgeranyl diphosphate C20H33O7P2 => Diphosphate + pppp in the cytoplasm. Rxn0309, encoded by SCLAV5236 or SCLAV4108 or SCLAV0061 or SCLAV0513 or SCLAV4756 or SCLAV5674.
- H2O + Farnesyl diphosphate + Protoheme C34H30FeN4O4 => Diphosphate + Heme O C49H56FeN4O5 in the cytoplasm. Rxn0582, encoded by SCLAV3546.
- 5 Isopentenyl diphosphate + Farnesyl diphosphate => 5 Diphosphate + All-trans-Octaprenyl diphosphate in the cytoplasm. Rxn0666, encoded by SCLAV3494 or SCLAV3546 or SCLAV5127 or SCLAV5359 or SCLAVp0487 or SCLAV0061 or SCLAV0513 or SCLAV4756 or SCLAV5674.
- All-trans-Octaprenyl diphosphate + 4-Hydroxybenzoate => Diphosphate + 3-Octaprenyl-4-hydroxybenzoate in the cytoplasm. Rxn0578, encoded by SCLAV3494 or SCLAV3546 or SCLAV5127 or SCLAV5359 or SCLAVp0487 or SCLAV0061 or SCLAV0513 or SCLAV4756 or SCLAV5674.
- H+ + 3-Octaprenyl-4-hydroxybenzoate => CO2 + 2-Octaprenylphenol in the cytoplasm. Rxn0669, encoded by SCLAV1948 or SCLAV3545 or SCLAV3547 or SCLAVp1566.
- H+ + All-trans-Octaprenyl diphosphate + 1,4-Dihydroxy-2-naphthoate => Diphosphate + CO2 + 2-Demethylmenaquinol 8 in the cytoplasm. Rxn0938, encoded by SCLAV0089.
- S-Adenosyl-L-methionine + 2-Demethylmenaquinol 8 => H+ + Menaquinol 8 + S-Adenosyl-L-homocysteine in the cytoplasm. Rxn0440, encoded by SCLAV0077 or SCLAV0700 or SCLAV0778 or SCLAV1303 or SCLAV1567 or SCLAV1726 or SCLAV2269 or SCLAV2675 or SCLAV3229 or SCLAV3559 or SCLAV4561.
- H2O + S-Adenosyl-L-homocysteine => L-Homocysteine + Adenosine in the cytoplasm. Rxn0201, encoded by SCLAV2107 or SCLAVp0379.
- Adenine + Alpha-D-Ribose 1-phosphate <=> Phosphate + Adenosine in the cytoplasm. Rxn0273, encoded by SCLAV3825.
- H+ + H2O + Adenosine => Ammonium + Inosine in the cytoplasm. Rxn0276, encoded by SCLAV1721 or SCLAV3621 or SCLAV3807 or SCLAV4573 or SCLAV5078.
- Hypoxanthine + Alpha-D-Ribose 1-phosphate <=> Phosphate + Inosine in the cytoplasm. Rxn0272, encoded by SCLAV3825.
- ATP C10H12N5O13P3 + Adenosine => H+ + ADP C10H12N5O10P2 + AMP C10H12N5O7P in the cytoplasm. Rxn0396, encoded by SCLAV1374.
- H2O + Adenosine => D-Ribose + Adenine in the cytoplasm. Rxn0806, encoded by SCLAV0522 or SCLAV0523 or SCLAV0524 or SCLAV4473 or SCLAV4474.
- 5-Phospho-alpha-D-ribose 1-diphosphate + Adenine => Diphosphate + AMP C10H12N5O7P in the cytoplasm. Rxn0265, encoded by SCLAV0745 or SCLAV1863.
- Phosphate + Deoxyadenosine <=> 2-Deoxy-D-ribose 1-phosphate + Adenine in the cytoplasm. Rxn0270, encoded by SCLAV3825.
- Thymine C5H6N2O2 + 2-Deoxy-D-ribose 1-phosphate <=> Phosphate + Thymidine C10H14N2O5 in the cytoplasm. Rxn0237, encoded by SCLAV3797.
- ATP C10H12N5O13P3 + Thymidine C10H14N2O5 => H+ + ADP C10H12N5O10P2 + DTMP C10H13N2O8P in the cytoplasm. Rxn0238, encoded by SCLAV4716.
- 5,10-Methylenetetrahydrofolate + DUMP C9H11N2O8P + FADH2 <=> 5,6,7,8-Tetrahydrofolate + DTMP C10H13N2O8P + FAD in the cytoplasm. Rxn0241, encoded by SCLAV4633.
- ATP C10H12N5O13P3 + DTMP C10H13N2O8P <=> ADP C10H12N5O10P2 + DTDP C10H13N2O11P2 in the cytoplasm. Rxn0483, encoded by SCLAV2533.
- ATP C10H12N5O13P3 + DTDP C10H13N2O11P2 <=> ADP C10H12N5O10P2 + DTTP C10H13N2O14P3 in the cytoplasm. Rxn0242, encoded by SCLAV1778 or SCLAV1882 or SCLAV3080.
- H+ + D-Glucose 1-phosphate + DTTP C10H13N2O14P3 => Diphosphate + DTDPglucose in the cytoplasm. Rxn0547, encoded by SCLAVp1120 or SCLAVp1372.
- DTDPglucose => H2O + DTDP-4-dehydro-6-deoxy-D-glucose in the cytoplasm. Rxn0723, encoded by SCLAV4287 or SCLAVp1121 or SCLAVp1371.
- DTDP-4-dehydro-6-deoxy-D-glucose => DTDP-4-dehydro-6-deoxy-L-mannose in the cytoplasm. Rxn0722, encoded by SCLAV5662 or SCLAVp1110.
- H2O + DTTP C10H13N2O14P3 => H+ + Diphosphate + DTMP C10H13N2O8P in the cytoplasm. Rxn0661, encoded by SCLAV2219.
- H2O + DTMP C10H13N2O8P => Phosphate + Thymidine C10H14N2O5 in the cytoplasm. Rxn0645, encoded by SCLAV3178.
- 4.417 ATP C10H12N5O13P3 + 1.144 DCTP C9H12N3O13P3 + 0.474 DTTP C10H13N2O14P3 + 0.474 DATP C10H12N5O12P3 + 1.144 DGTP C10H12N5O13P3 => 4.174 ADP C10H12N5O10P2 + 3.236 Diphosphate + 4.417 Phosphate + DNA in the cytoplasm. Rxn0952, no gene assigned.
- S Aminomethyldihydrolipoylprotein CH6NS2X + 5,6,7,8-Tetrahydrofolate => Ammonium + Dihydrolipolprotein H2S2X + 5,10-Methylenetetrahydrofolate in the cytoplasm. Rxn0056, encoded by SCLAV4401.
- NAD+ + Dihydrolipolprotein H2S2X => H+ + NADH + Lipoylprotein S2X in the cytoplasm. Rxn0059, encoded by SCLAV1398 or SCLAV3827.
- H+ + Glycine + Lipoylprotein S2X => CO2 + S Aminomethyldihydrolipoylprotein CH6NS2X in the cytoplasm. Rxn0058, encoded by SCLAV0609.
- 5,6,7,8-Tetrahydrofolate + L-Serine <=> H2O + Glycine + 5,10-Methylenetetrahydrofolate in the cytoplasm. Rxn0057, encoded by SCLAV3757 or SCLAV4262 or SCLAV4399 or SCLAVp1072.
- ATP C10H12N5O13P3 + Glycine + 5-Phospho-beta-D-ribosylamine <=> H+ + ADP C10H12N5O10P2 + Phosphate + N1-(5-Phospho-D-ribosyl)glycinamide in the cytoplasm. Rxn0251, encoded by SCLAV3089 or SCLAV3106.
- 10-Formyltetrahydrofolate + N1-(5-Phospho-D-ribosyl)glycinamide => H+ + 5,6,7,8-Tetrahydrofolate + N2-Formyl-N1-(5-phospho-D-ribosyl)glycinamide in the cytoplasm. Rxn0252, encoded by SCLAV3735.
- ATP C10H12N5O13P3 + H2O + L-Glutamine + N2-Formyl-N1-(5-phospho-D-ribosyl)glycinamide => H+ + ADP C10H12N5O10P2 + L-Glutamate + Phosphate + 2-(Formamido)-N1-(5-phospho-D-ribosyl)acetamidine in the cytoplasm. Rxn0253, encoded by SCLAV3098 and SCLAV3099 and SCLAV3100.
- ATP C10H12N5O13P3 + 2-(Formamido)-N1-(5-phospho-D-ribosyl)acetamidine => 2 H+ + ADP C10H12N5O10P2 + Phosphate + 5-amino-1-(5-phospho-D-ribosyl)imidazole in the cytoplasm. Rxn0254, encoded by SCLAV3106.
- ATP C10H12N5O13P3 + Bicarbonate + 5-amino-1-(5-phospho-D-ribosyl)imidazole => H+ + ADP C10H12N5O10P2 + Phosphate + 5-phosphoribosyl-5-carboxyaminoimidazole in the cytoplasm. Rxn0416, encoded by SCLAV2160 and SCLAV2161.
- 5-amino-1-(5-phospho-D-ribosyl)imidazole-4-carboxylate <=> 5-phosphoribosyl-5-carboxyaminoimidazole in the cytoplasm. Rxn0417, encoded by SCLAV2160 and SCLAV2161.
- NAD+ + H2O + 5-amino-1-(5-phospho-D-ribosyl)imidazole => 3 H+ + NADH + 2 Formate + 4-Amino-2-methyl-5-phosphomethylpyrimidine in the cytoplasm. Rxn0441, encoded by SCLAV2863.
- ATP C10H12N5O13P3 + 4-Amino-2-methyl-5-phosphomethylpyrimidine => ADP C10H12N5O10P2 + 2-Methyl-4-amino-5-hydroxymethylpyrimidine diphosphate in the cytoplasm. Rxn0695, encoded by SCLAV4512.
- H+ + 2-Methyl-4-amino-5-hydroxymethylpyrimidine diphosphate + 4-Methyl-5-(2-phosphoethyl)-thiazole => Diphosphate + Thiamin monophosphate in the cytoplasm. Rxn0728, encoded by SCLAV1319.
- ATP C10H12N5O13P3 + Thiamin monophosphate => ADP C10H12N5O10P2 + Thiamine diphosphate in the cytoplasm. Rxn0727, encoded by SCLAV4511.
- H+ + 2-Oxoglutarate + Thiamine diphosphate => CO2 + Succinate semialdehyde-thiamin diphosphate anion in the cytoplasm. Rxn0939, encoded by SCLAV4132.
- Isochorismate + Succinate semialdehyde-thiamin diphosphate anion => Pyruvate + Thiamine diphosphate + 2-Succinyl-6-hydroxy-2,4-cyclohexadiene-1-carboxylate in the cytoplasm. Rxn0934, no gene assigned.
- 2-Succinyl-6-hydroxy-2,4-cyclohexadiene-1-carboxylate => H2O + O-Succinylbenzoate in the cytoplasm. Rxn0935, no gene assigned.
- ATP C10H12N5O13P3 + CoA + O-Succinylbenzoate => Diphosphate + AMP C10H12N5O7P + O-Succinylbenzoyl-CoA in the cytoplasm. Rxn0936, no gene assigned.
- O-Succinylbenzoyl-CoA => CoA + 1,4-Dihydroxy-2-naphthoate in the cytoplasm. Rxn0937, no gene assigned.
- H+ + 2 Pyruvate => CO2 + alac_S in the cytoplasm. Rxn0159, encoded by SCLAV1934 or SCLAV4438 or SCLAV4439.
- H+ + NADPH + alac_S <=> NADP+ + (R)-2,3-Dihydroxy-3-methylbutanoate in the cytoplasm. Rxn0160, encoded by SCLAV4440.
- (R)-2,3-Dihydroxy-3-methylbutanoate => H2O + 3-Methyl-2-oxobutanoate in the cytoplasm. Rxn0161, encoded by SCLAV1088 or SCLAV2367.
- H+ + Lipoamide C8H15NOS2 + 3-Methyl-2-oxobutanoate => CO2 + iblipo in the cytoplasm. Rxn0045, encoded by SCLAV1401 and SCLAV1613 and SCLAV2977 and SCLAV2978 and SCLAV2997 and SCLAV2998.
- CoA + iblipo => Dihydrolipoamide C8H17NOS2 + Isobutyryl-CoA in the cytoplasm. Rxn0046, encoded by SCLAV2979 or SCLAV2999 or SCLAV0456.
- NAD+ + Dihydrolipoamide C8H17NOS2 => H+ + NADH + Lipoamide C8H15NOS2 in the cytoplasm. Rxn0094, encoded by SCLAV1398 or SCLAV3827.
- H+ + (S)-3-Methyl-2-oxopentanoate + Lipoamide C8H15NOS2 => CO2 + 2mbutdhla in the cytoplasm. Rxn0029, encoded by SCLAV1401 or SCLAV1613 or SCLAV2977 or SCLAV2978 or SCLAV2997 or SCLAV2998.
- 2mbutdhla + CoA => 2-Methylbutanoyl-CoA + Dihydrolipoamide C8H17NOS2 in the cytoplasm. Rxn0030, encoded by SCLAV2979 or SCLAV2999 or SCLAV0456.
- Menaquinone 8 + 2-Methylbutanoyl-CoA => Menaquinol 8 + 3-Methylbut-2-enoyl-CoA in the cytoplasm. Rxn0040, encoded by SCLAV0917 or SCLAV1938 or SCLAV1946 or SCLAVp0938.
- ATP C10H12N5O13P3 + Bicarbonate + 3-Methylbut-2-enoyl-CoA => H+ + ADP C10H12N5O10P2 + Phosphate + 3-Methylglutaconyl-CoA in the cytoplasm. Rxn0041, encoded by SCLAV1943 or SCLAV3405 or SCLAV3406 or SCLAV3834 or SCLAV4484 or SCLAV1944.
- Menaquinone 8 + dhor_S <=> Menaquinol 8 + Orotate C5H3N2O4 in the cytoplasm. Rxn0227, encoded by SCLAV0711.
- 5-Phospho-alpha-D-ribose 1-diphosphate + Orotate C5H3N2O4 <=> Diphosphate + Orotidine 5'-phosphate in the cytoplasm. Rxn0228, encoded by SCLAV2649.
- H+ + Orotidine 5'-phosphate => CO2 + UMP C9H11N2O9P in the cytoplasm. Rxn0229, encoded by SCLAV0710.
- ATP C10H12N5O13P3 + UMP C9H11N2O9P <=> ADP C10H12N5O10P2 + UDP C9H11N2O12P2 in the cytoplasm. Rxn0230, encoded by SCLAV0973 or SCLAV4512.
- ATP C10H12N5O13P3 + UDP C9H11N2O12P2 <=> ADP C10H12N5O10P2 + UTP C9H11N2O15P3 in the cytoplasm. Rxn0231, encoded by SCLAV1778 or SCLAV1882 or SCLAV3080.
- H+ + Alpha-D-Galactose 1-phosphate + UTP C9H11N2O15P3 <=> Diphosphate + UDPgalactose in the cytoplasm. Rxn0013, encoded by SCLAV2256.
- UDPglucose <=> UDPgalactose in the cytoplasm. Rxn0012, encoded by SCLAV2255 or SCLAV2352 or SCLAV2683 or SCLAV1093 or SCLAV4282 or SCLAV5226 or SCLAV5657 or SCLAVp1278.
- H2O + UDPgalactose => 2 H+ + Alpha-D-Galactose 1-phosphate + UMP C9H11N2O9P in the cytoplasm. Rxn0744, encoded by SCLAV3178.
- H2O + UMP C9H11N2O9P => Phosphate + Uridine in the cytoplasm. Rxn0642, encoded by SCLAV3178.
- H2O + Uridine => D-Ribose + Uracil in the cytoplasm. Rxn0753, encoded by SCLAV0522 or SCLAV0523 or SCLAV0524 or SCLAV4473 or SCLAV4474.
- ATP C10H12N5O13P3 + D-Ribose => H+ + ADP C10H12N5O10P2 + Alpha-D-Ribose 5-phosphate in the cytoplasm. Rxn0005, encoded by SCLAV1237 or SCLAV1173.
- D-Ribulose 5-phosphate <=> Alpha-D-Ribose 5-phosphate in the cytoplasm. Rxn0125, encoded by SCLAV1799 or SCLAVp0787.
- ATP C10H12N5O13P3 + Alpha-D-Ribose 5-phosphate <=> H+ + AMP C10H12N5O7P + 5-Phospho-alpha-D-ribose 1-diphosphate in the cytoplasm. Rxn0224, encoded by SCLAV2244.
- 5-Phospho-alpha-D-ribose 1-diphosphate + Uracil => Diphosphate + UMP C9H11N2O9P in the cytoplasm. Rxn0248, encoded by SCLAV0717 or SCLAV3039.
- H2O + L-Glutamine + 5-Phospho-alpha-D-ribose 1-diphosphate => Diphosphate + L-Glutamate + 5-Phospho-beta-D-ribosylamine in the cytoplasm. Rxn0250, encoded by SCLAV3105.
- L-Glutamate + 4-Methyl-2-oxopentanoate => 2-Oxoglutarate + L-Leucine in the cytoplasm. Rxn0171, encoded by SCLAV0774 or SCLAV4463.
- H+ + 2-Oxoglutarate + NADPH + L-Glutamine => 2 L-Glutamate + NADP+ in the cytoplasm. Rxn0558, encoded by SCLAV1230 and SCLAV1231.
- L-Glutamate + N-Succinyl-2-L-amino-6-oxoheptanedioate => 2-Oxoglutarate + N-Succinyl-LL-2,6-diaminoheptanedioate in the cytoplasm. Rxn0182, encoded by SCLAV0798 or SCLAV0320 or SCLAV2654 or SCLAV2735 or SCLAV3875 or SCLAVp1070.
- L-Glutamate + 2-Oxo-3-hydroxy-4-phosphobutanoate <=> 2-Oxoglutarate + O-Phospho-4-hydroxy-L-threonine in the cytoplasm. Rxn0667, encoded by SCLAV3352.
- 2-Oxoglutarate + N2-Succinyl-L-ornithine => L-Glutamate + N2-Succinyl-L-glutamate 5-semialdehyde in the cytoplasm. Rxn0717, encoded by SCLAV0798.
- L-Glutamate + 3-Phosphohydroxypyruvate => 2-Oxoglutarate + O-Phospho-L-serine in the cytoplasm. Rxn0191, encoded by SCLAV3352.
- 2-Oxoglutarate + O2 + Taurine C2H7NO3S => H+ + CO2 + Succinate + Sulfite + Aminoacetaldehyde C2H5NO in the cytoplasm. Rxn0721, encoded by SCLAV5315.
- 5 H+ + 3 NADPH + Sulfite => 3 H2O + 3 NADP+ + Hydrogen sulfide in the cytoplasm. Rxn0720, encoded by SCLAVp1453.
- Hydrogen sulfide + O-Acetyl-L-serine => H+ + L-Cysteine + Acetate in the cytoplasm. Rxn0193, encoded by SCLAV0274 or SCLAV2020 or SCLAV2716 or SCLAV2770 or SCLAVp0292 or SCLAVp0300 or SCLAVp1477.
- ATP C10H12N5O13P3 + Acetate => ADP C10H12N5O10P2 + Acetyl phosphate in the cytoplasm. Rxn0110, encoded by SCLAV4330.
- H2O + Acetyl phosphate => H+ + Phosphate + Acetate in the cytoplasm. Rxn0111, encoded by SCLAV4525.
- Phosphate + Acetyl-CoA <=> CoA + Acetyl phosphate in the cytoplasm. Rxn0706, encoded by SCLAV4331.
- H2O + L-Cysteine => Ammonium + Pyruvate + Hydrogen sulfide in the cytoplasm. Rxn0061, encoded by SCLAV2869.
- Hydrogen sulfide + O-Succinyl-L-homoserine => H+ + Succinate + L-Homocysteine in the cytoplasm. Rxn0195, encoded by SCLAV3851.
- L-Homocysteine + 5mthglu <=> L-Methionine + thglu in the cytoplasm. Rxn0187, encoded by SCLAV5639 or SCLAVp0930 or SCLAVp1324 or SCLAV0875.
- 5-Methyltetrahydrofolate + L-Homocysteine <=> H+ + 5,6,7,8-Tetrahydrofolate + L-Methionine in the cytoplasm. Rxn0188, encoded by SCLAV5639 or SCLAVp0930 or SCLAVp1324 or SCLAV0875.
- ATP C10H12N5O13P3 + H2O + L-Methionine => Diphosphate + Phosphate + S-Adenosyl-L-methionine in the cytoplasm. Rxn0200, encoded by SCLAV0705.
- S-Adenosyl-L-methionine + Trans-Aconitate => S-Adenosyl-L-homocysteine + E-3-carboxy-2-pentenedioate 6-methyl ester in the cytoplasm. Rxn0391, encoded by SCLAV2251 or SCLAVp0511 or SCLAV0454 or SCLAV1626 or SCLAV5117 or SCLAVp0514.
- S-Adenosyl-L-methionine + 8-Amino-7-oxononanoate <=> 7,8-Diaminononanoate + S-Adenosyl-4-methylthio-2-oxobutanoate in the cytoplasm. Rxn0439, encoded by SCLAV0532.